MetaCyc:L-homoserine biosynthesis in an organism or community that the file does not name
Subsystem of Model Exported from COBRA Toolbox (emilpaulitz/PCM), a genome-scale metabolic model of an organism or community that the file does not name. It holds 6 reactions and 4 genes.

1. ATP:L-aspartate 4-phosphotransferase, EC 2.7.2.4
   Adenosine 5-triphosphate + Aspartate + 69.1767 prot_G00330 => Adenosine 5-diphosphate + Aspartyl-4-phosphate  (chloroplast)
   Genes: ATBla_1_1G37930

2. L-Aspartate-4-semialdehyde:NADP+ oxidoreductase (phosphorylating) (reversible), EC 1.2.1.11
   Nicotinamide adenine dinucleotide phosphate - reduced + H+, proton + Aspartyl-4-phosphate + 0.44804 prot_standard => Nicotinamide adenine dinucleotide phosphate + Orthophosphate + Aspartate 4-semialdehyde  (chloroplast)

3. L-Aspartate-4-semialdehyde:NADP+ oxidoreductase (phosphorylating), EC 1.2.1.11
   Nicotinamide adenine dinucleotide phosphate + Orthophosphate + Aspartate 4-semialdehyde + 0.44804 prot_standard => Nicotinamide adenine dinucleotide phosphate - reduced + H+, proton + Aspartyl-4-phosphate  (chloroplast)

4. ATP:L-aspartate 4-phosphotransferase, EC 2.7.2.4
   Adenosine 5-triphosphate + Aspartate + 42.631 prot_G00746 => Adenosine 5-diphosphate + Aspartyl-4-phosphate  (chloroplast)
   Genes: ATBla_1_3G11080

5. ATP:L-aspartate 4-phosphotransferase, EC 2.7.2.4
   Adenosine 5-triphosphate + Aspartate + 69.8682 prot_G01181 => Adenosine 5-diphosphate + Aspartyl-4-phosphate  (chloroplast)
   Genes: ATBla_1_4G26780

6. ATP:L-aspartate 4-phosphotransferase, EC 2.7.2.4
   Adenosine 5-triphosphate + Aspartate + 43.3834 prot_G01400 => Adenosine 5-diphosphate + Aspartyl-4-phosphate  (chloroplast)
   Genes: ATBla_1_5G21210